The Consensus Genome-Scale Metabolic Model of Yeast (hongzhonglu/digital_cell_course): Sulfur metabolism
Organism: Saccharomyces cerevisiae S288C
12 reactions and 11 genes.

1. thiosulfate:cyanide sulfurtranserase (r_4326), EC 2.8.1.1, 2.8.1.-
   hydrogen cyanide + thiosulfate <=> 2 H+ + sulphite + thiocyanate  (mitochondrion)
   Genes: TUM1 or RDL1 or RDL2
   Note: added after new annotation (PR #142) | MetaNetX ID curated (PR #220) | model.S(606,3687) curated (PR #222)

2. hypotaurine:NAD+ oxidoreductase (r_4354), EC 1.8.1.3
   H2O + NAD + hypotaurine => H+ + NADH + taurine  (cytoplasm)
   Note: added after the Biolog update (PR #149); rhea:17385;cysteamine S-phosphate_P Source

3. FMNH2-dependent alkanesulfonate monooxygenase (r_4432), EC 1.14.14.5
   FMNH2 + oxygen + 2-hydroxyethane-1-sulfonate => FMN + glycolaldehyde + 2 H+ + H2O + sulphite  (cytoplasm)
   Note: added after the Biolog update (PR #149); rhea:29715;2-hydroxyethane-1-sulfonate_S Source | model.S(601,3793) curated (PR #222)

4. sulfite reductase (NADPH2) (r_1027), EC 1.8.1.2
   4 H+ + 3 NADPH + sulphite => 3 H2O + hydrogen sulfide + 3 NADP(+)  (cytoplasm)
   Genes: MET10 and MET5
   Note: model.S(601,786) curated (PR #222)

5. Hydrogen sulfide oxidation (r_4481)
   hydrogen sulfide + 2 oxygen => H+ + sulphate  (cytoplasm)
   Note: added after the Biolog update (PR #149); general sulfur metabolism_S Source

6. sulfate adenylyltransferase (ADP) (r_1026), EC 2.7.7.5, 2.7.7.53
   ADP + H+ + sulphate => 5'-adenylyl sulfate + phosphate  (cytoplasm)
   Genes: APA1
   Evidence: PMID 2556364

7. adenylyl-sulfate kinase (r_0154), EC 2.7.1.25
   5'-adenylyl sulfate + ATP => 3'-phospho-5'-adenylyl sulfate + ADP + H+  (cytoplasm)
   Genes: MET14
   Evidence: PMID 1654509

8. phosphoadenylyl-sulfate reductase (thioredoxin) (r_0883), EC 1.8.4.8
   3'-phospho-5'-adenylyl sulfate + TRX1 => adenosine 3',5'-bismonophosphate + H+ + sulphite + TRX1 disulphide  (cytoplasm)
   Genes: (TRX2 and MET16) or (TRX1 and MET16)
   Evidence: PMID 2203779
   Note: model.S(601,680) curated (PR #222)

9. 3',5'-bisphosphate nucleotidase (r_0032), EC 3.1.3.7
   adenosine 3',5'-bismonophosphate + H2O => AMP + phosphate  (cytoplasm)
   Genes: MET22
   Evidence: PMID 7809627

10. 3-mercaptopyruvate sulfurtransferase (r_4703), EC 2.8.1.2
   TRX1 + 3-mercaptopyruvate <=> hydrogen sulfide + pyruvate + TRX1 disulphide  (cytoplasm)
   Genes: TUM1
   Note: Sulfur volatiles curation (PR #296)

11. trithionate thiosulfohydrolase (r_4707), EC 3.12.1.1
   H2O + trithionate <=> sulphate + thiosulfate  (cytoplasm)
   Note: Sulfur volatiles curation (PR #296)

12. L-cysteine:2-oxoglutarate aminotransferase (r_4702), EC 2.6.1.1
   2-oxoglutarate + L-cysteine <=> L-glutamate + 3-mercaptopyruvate  (cytoplasm)
   Note: Sulfur volatiles curation (PR #296)